Escherichia coli str. K-12 substr. MG1655 (brsynth/rpExtractSink): seed:Propionyl-CoA to Succinyl-CoA Module/PropanoylCoA to SuccinylCoA
Organism: Escherichia coli K-12
3 reactions and 2 genes.
The model file names no subsystems; reactions are grouped by the subsystem or pathway that their identifiers have in BiGG, VMH, KEGG or MetaCyc, so a group may be only a fragment of its pathway.

reaction | equation | compartment | EC | gene rule | PMID
RD0011019 | succinyl-CoA => (R)-methylmalonyl-CoA | cytoplasm | 5.4.99.2 | SCPA_ECOLI | -
REA0C78B9 | (R)-methylmalonyl-CoA <=> (S)-methylmalonyl-CoA | cytoplasm | 5.1.99.1 | - | -
R4AC4DC79 | H(+) + (S)-methylmalonyl-CoA => CO2 + propanoyl-CoA | cytoplasm | 4.1.1.41, 4.1.1.9 | SCPB_ECOLI | -